One subsystem of AGORA2 Helicobacter pylori NQ4110, a genome-scale metabolic model of Helicobacter pylori NQ4110, version 2.01: 11 reactions and 11 genes.
Reactions are grouped by the subsystem they have in other AGORA2 strains.

reaction | equation | compartment | EC | gene rule | PMID
3,4-Dihydroxy-2-butanone-4-phosphate synthase | D-ribulose 5-phosphate(2-) -> 3,4-dihydroxy-2-butanone 4-phosphate + Formate + H+ | cytoplasm | 4.1.99.12 | 992031.3.952_6.peg | -
riboflavin synthase | 4-(1-D-Ribitylamino)-5-aminouracil + 3,4-dihydroxy-2-butanone 4-phosphate -> 6,7-Dimethyl-8-(1-D-ribityl)lumazine + 2 H2O + phosphate | cytoplasm | 2.5.1.9 | 992031.3.185_8.peg | -
riboflavin synthase | 2 6,7-Dimethyl-8-(1-D-ribityl)lumazine -> 4-(1-D-Ribitylamino)-5-aminouracil + Riboflavin | cytoplasm | 2.5.1.9 | 992031.3.166_10.peg | -
Riboflavin Kinase | ATP + Riboflavin -> ADP + FMN + H+ | cytoplasm | 2.7.1.26 | 992031.3.555_17_19.peg | -
FMN Adenylyltransferase | ATP + FMN + H+ -> FAD + Diphosphate | cytoplasm | 2.7.7.2 | 992031.3.555_17_19.peg | -
diaminohydroxyphosphoribosylaminopryrimidine deaminase (25drapp) | 2,5-Diamino-6-(ribosylamino)-4-(3H)-pyrimidinone 5-phosphate + H2O + H+ -> 5-Amino-6-(5-phosphoribosylamino)uracil + Ammonium | cytoplasm | 3.5.4.26 | 992031.3.72_2_5.peg | -
5-amino-6-(5-phosphoribosylamino)uracil reductase | 5-Amino-6-(5-phosphoribosylamino)uracil + H+ + NADPH -> 5-Amino-6-(5-phosphoribitylamino)uracil + NADP+ | cytoplasm | 1.1.1.193 | 992031.3.72_2_5.peg | -
Ferroxidase | 4 Fe2+ + 4 H+ + O2 -> 4 Fe3+ + 2 H2O | cytoplasm | 1.16.3.1 | AYS32_RS02080 | -
GTP cyclohydrolase II | GTP + 3 H2O -> 2,5-Diamino-6-hydroxy-4-(5-phosphoribosylamino)-pyrimidine + Formate + 2 H+ + Diphosphate | cytoplasm | 3.5.4.25 | 992031.3."949.peg or 992031.3.952_6".peg | -
diaminohydroxyphosphoribosylaminopyrimidine deaminase | 2,5-Diamino-6-hydroxy-4-(5-phosphoribosylamino)-pyrimidine + H2O + H+ -> 5-Amino-6-(5-phosphoribosylamino)uracil + Ammonium | cytoplasm | 3.5.4.26 | (AYS32_RS00340 or WP_000852746.1) and AYS32_RS00340 | -
GTP diphosphokinase | ATP + GTP -> AMP + Guanosine 3-diphosphate 5-triphosphate + H+ | cytoplasm | 2.7.6.5 | AYS32_RS04395 | -

Genes: 992031.3.72_2_5.peg, 992031.3.952_6.peg, AYS32_RS00340, WP_000852746.1, AYS32_RS02080, 992031.3.555_17_19.peg, 992031.3."949.peg, 992031.3.952_6".peg, AYS32_RS04395, 992031.3.185_8.peg, 992031.3.166_10.peg

Subsystem: Vitamin B2 metabolism